One subsystem of Path2Models BMID000000140220, a genome-scale metabolic model of Chromobacterium violaceum (strain ATCC 12472 / DSM 30191 / JCM 1249 / NBRC 12614 / NCIMB 9131 / NCTC 9757): 25 reactions and 25 genes.
The model assigns no subsystems; reactions are grouped by the KEGG pathway of their KEGG reaction, so a group may be only a fragment of its pathway. Arrows are two-way because the pipeline did not curate directions.

1. S-adenosyl-L-methionine:3-(all-trans-octaprenyl)benzene-1,2-diol 2-O-methyltransferase, EC 2.1.1.222, 2.1.1.64
   H(+) + 2-methoxy-6-(all-trans-octaprenyl)phenol + S-adenosyl-L-homocysteine <=> S-adenosyl-L-methionine + 3-(all-trans-octaprenyl)benzene-1,2-diol  (intracellular)
   Genes: ubiG or MetaCyc_GHUD_1660_MONOMER

2. R04987, EC 1.14.13.-
   3-(all-trans-octaprenyl)benzene-1,2-diol + H2O + NADP(+) <=> H(+) + 2-octaprenylphenol + dioxygen + NADPH  (intracellular)
   Genes: ubiB or CV_RS14530 or MetaCyc_GHUD_1008_MONOMER

3. 3-octaprenyl-4-hydroxybenzoate carboxy-lyase, EC 4.1.1.-
   H(+) + 4-hydroxy-3-octaprenylbenzoate <=> CO(2) + 2-octaprenylphenol  (intracellular)
   Genes: CV_RS16455 or ubiD or MetaCyc_GHUD_4213_MONOMER

4. 4-hydroxy-3-polyprenylbenzoate carboxy-lyase, EC 4.1.1.-
   H(+) + 4-Hydroxy-3-polyprenylbenzoate <=> CO(2) + 2-Polyprenylphenol  (intracellular)
   Genes: CV_RS16455 or ubiD

5. 2-polyprenylphenol,NADPH:oxygen oxidoreductase (6-hydroxylating)
   H2O + NADP(+) + 2-Polyprenyl-6-hydroxyphenol <=> H(+) + dioxygen + 2-Polyprenylphenol + NADPH  (intracellular)
   Genes: ubiB or CV_RS14530

6. 4-Hydroxyphenylpyruvate:oxygen oxidoreductase (hydroxylating,decarboxylating), EC 1.13.11.27
   CO(2) + homogentisate <=> 3-(4-hydroxyphenyl)pyruvate + dioxygen  (intracellular)
   Genes: hppD or MetaCyc_GHUD_984_MONOMER

7. L-tyrosine:2-oxoglutarate aminotransferase, EC 2.6.1.1, 2.6.1.5, 2.6.1.57, 2.6.1.9
   2-oxoglutarate + L-tyrosine zwitterion <=> 3-(4-hydroxyphenyl)pyruvate + L-glutamate  (intracellular)
   Genes: CV_RS00160 or hisC or CV_RS01565 or CV_RS11645

8. R08775, EC 1.14.13.-
   H2O + NADP(+) + 2-Polyprenyl-3-methyl-5-hydroxy-6-methoxy-1,4-benzoquinone <=> H(+) + dioxygen + NADPH + 2-Polyprenyl-3-methyl-6-methoxy-1,4-benzoquinone  (intracellular)
   Genes: coq7 or CV_RS05565

9. R08774, EC 2.1.1.201
   S-adenosyl-L-homocysteine + 2-Polyprenyl-3-methyl-6-methoxy-1,4-benzoquinone <=> S-adenosyl-L-methionine + 2-Polyprenyl-6-methoxy-1,4-benzoquinone  (intracellular)
   Genes: CV_RS01905 or ubiE

10. R08773, EC 1.14.13.-
   H2O + 2-Polyprenyl-6-methoxy-1,4-benzoquinone <=> dioxygen + 2-Polyprenyl-6-methoxyphenol  (intracellular)
   Genes: CV_RS15325

11. S-adenosyl-L-methionine:3-polyprenylcatechol 1-O-methyltransferase, EC 2.1.1.222
   H(+) + S-adenosyl-L-homocysteine + 2-Polyprenyl-6-methoxyphenol <=> S-adenosyl-L-methionine + 2-Polyprenyl-6-hydroxyphenol  (intracellular)
   Genes: ubiG

12. R08781, EC 2.1.1.114, 2.1.1.64
   S-adenosyl-L-homocysteine + Ubiquinone <=> S-adenosyl-L-methionine + 2-Polyprenyl-3-methyl-5-hydroxy-6-methoxy-1,4-benzoquinone  (intracellular)
   Genes: ubiG

13. R05614, EC 2.1.1.64
   H(+) + S-adenosyl-L-homocysteine + Ubiquinone-8 <=> S-adenosyl-L-methionine + 5-hydroxy-6-methoxy-3-methyl-2-octaprenyl-1,4-benzoquinone  (intracellular)
   Genes: ubiG

14. 2-Octaprenyl-3-methyl-6-methoxy-1,4-benzoquinone ,NADPH2:oxygen oxidoreductase, EC 1.14.13.-
   H2O + NADP(+) + 5-hydroxy-6-methoxy-3-methyl-2-octaprenyl-1,4-benzoquinone <=> H(+) + dioxygen + NADPH + 2-Octaprenyl-3-methyl-6-methoxy-1,4-benzoquinone  (intracellular)
   Genes: CV_RS05565

15. methyltransferase, EC 2.1.1.163, 2.1.1.201
   H(+) + S-adenosyl-L-homocysteine + 2-Octaprenyl-3-methyl-6-methoxy-1,4-benzoquinone <=> S-adenosyl-L-methionine + 6-methoxy-2-octaprenyl-1,4-benzoquinone  (intracellular)
   Genes: CV_RS01905 or ubiE

16. R04989, EC 1.14.13.-
   2-methoxy-6-(all-trans-octaprenyl)phenol + dioxygen + NADPH <=> 6-methoxy-2-octaprenyl-1,4-benzoquinone + H2O + NADP(+)  (intracellular)
   Genes: CV_RS15325

17. R04984, EC 1.14.13.-
   H(+) + H2O + NADP(+) + 2-Hexaprenyl-3-methyl-5-hydroxy-6-methoxy-1,4-benzoquinone <=> H(+) + dioxygen + NADPH + 2-Hexaprenyl-3-methyl-6-methoxy-1,4-benzoquinone  (intracellular)
   Genes: coq7

18. R06859, EC 2.1.1.163
   H(+) + Phylloquinone + S-adenosyl-L-homocysteine <=> S-adenosyl-L-methionine + demethylphylloquinone  (intracellular)
   Genes: CV_RS01905 or ubiE

19. S-adenosyl-L-methione:demethylmenaquinone methyltransferase, EC 2.1.1.163
   H(+) + S-adenosyl-L-homocysteine + Menaquinone <=> S-adenosyl-L-methionine + 2-Demethylmenaquinone  (intracellular)
   Genes: CV_RS01905 or ubiE

20. chorismate hydroxymutase, EC 5.4.4.2, 5.4.99.6
   chorismate(2-) <=> isochorismate(2-)  (intracellular)
   Genes: CV_RS07245 or MetaCyc_GHUD_1526_MONOMER

21. NADH:menaquinone oxidoreductase, EC 1.6.5.2
   H(+) + NADH(2-) + Menaquinone <=> NAD(+) + Menaquinol  (intracellular)
   Genes: CV_RS01370

22. NADH:phylloquinone oxidoreductase, EC 1.6.5.2
   H(+) + NADH(2-) + Phylloquinone <=> phyllohydroquinone + NAD(+)  (intracellular)
   Genes: CV_RS01370

23. 4-(2-carboxyphenyl)-4-oxobutanoyl-CoA dehydratase (cyclizing), EC 4.1.3.36
   H2O + 1,4-dihydroxy-2-naphthoyl-CoA(4-) <=> H(+) + 4-(2'-carboxyphenyl)-4-oxobutyryl-CoA  (intracellular)
   Genes: MetaCyc_GHUD_1368_MONOMER

24. Polyisopentenylpyrolinate:4-hydroxybenzoate nonaprenyltransferase, EC 2.5.1.-, 2.5.1.39
   H(+) + diphosphate(3-) + 4-Hydroxy-3-polyprenylbenzoate <=> 4-hydroxybenzoate + all-trans-Polyprenyl diphosphate  (intracellular)
   Genes: CV_3608

25. all-trans-octaprenyl-diphosphate:4-hydroxybenzoate 3-octaprenyltransferase, EC 2.5.1.-, 2.5.1.39
   4-hydroxybenzoate + all-trans-Octaprenyl diphosphate <=> diphosphate(3-) + 4-hydroxy-3-octaprenylbenzoate  (intracellular)
   Genes: CV_3608 or MetaCyc_GHUD_3703_MONOMER

Genes: ubiG, MetaCyc_GHUD_1660_MONOMER, ubiB, CV_RS14530, MetaCyc_GHUD_1008_MONOMER, CV_RS16455, ubiD, MetaCyc_GHUD_4213_MONOMER, CV_RS07245, MetaCyc_GHUD_1526_MONOMER, hppD, MetaCyc_GHUD_984_MONOMER, CV_3608, MetaCyc_GHUD_3703_MONOMER, CV_RS01905, ubiE, coq7, CV_RS05565, CV_RS15325, CV_RS01370, CV_RS00160, hisC, CV_RS01565, CV_RS11645, MetaCyc_GHUD_1368_MONOMER

Subsystem: Ubiquinone and other terpenoid-quinone biosynthesis